iJN1463_naringenin_mod (SBGlab/introduccion_a_FLYCOP): Threonine and Lysine Metabolism
Organism: Pseudomonas putida KT2440
18 reactions and 21 genes.
The model file names no subsystems; reactions are grouped by the subsystem or pathway that their identifiers have in BiGG, VMH, KEGG or MetaCyc, so a group may be only a fragment of its pathway.

reaction | equation | compartment | EC | gene rule | PMID
ASPK: Aspartate kinase | ATP + L-Aspartate <-> 4-Phospho-L-aspartate + ADP | cytosol | 2.7.2.4 | PP_4473 | -
ASAD: Aspartate-semialdehyde dehydrogenase | L-Aspartate 4-semialdehyde + Nicotinamide adenine dinucleotide phosphate + Phosphate <-> 4-Phospho-L-aspartate + H+ + Nicotinamide adenine dinucleotide phosphate - reduced | cytosol | 1.2.1.11 | PP_1989 | -
HSDy: Homoserine dehydrogenase (NADPH) | L-Homoserine + Nicotinamide adenine dinucleotide phosphate <-> L-Aspartate 4-semialdehyde + H+ + Nicotinamide adenine dinucleotide phosphate - reduced | cytosol | 1.1.1.3 | PP_0664 or PP_1470 | -
DHDPS: Dihydrodipicolinate synthase | L-Aspartate 4-semialdehyde + Pyruvate -> 2,3-Dihydrodipicolinate + H+ + 2 H2O | cytosol | - | PP_1237 | -
DHDPRy: Dihydrodipicolinate reductase (NADPH) | 2,3-Dihydrodipicolinate + H+ + Nicotinamide adenine dinucleotide phosphate - reduced -> Nicotinamide adenine dinucleotide phosphate + 2,3,4,5-Tetrahydrodipicolinate | cytosol | 1.3.1.26 | PP_4725 | -
THDPS: Tetrahydrodipicolinate succinylase | H2O + Succinyl-CoA + 2,3,4,5-Tetrahydrodipicolinate -> Coenzyme A + N-Succinyl-2-L-amino-6-oxoheptanedioate | cytosol | 2.3.1.117 | PP_1530 | -
SDPTA: Succinyldiaminopimelate transaminase | 2-Oxoglutarate + N-Succinyl-LL-2,6-diaminoheptanedioate <-> L-Glutamate + N-Succinyl-2-L-amino-6-oxoheptanedioate | cytosol | 2.6.1.17 | PP_1588 or PP_4481 | -
HSK: Homoserine kinase | ATP + L-Homoserine -> ADP + H+ + O-Phospho-L-homoserine | cytosol | 2.7.1.39 | PP_0121 | -
THRS: Threonine synthase | H2O + O-Phospho-L-homoserine -> Phosphate + L-Threonine | cytosol | 4.2.3.1 | PP_1471 or PP_0662 | -
THRA: Threonine aldolase | L-Threonine <-> Acetaldehyde + Glycine | cytosol | 4.1.2.48, 4.1.2.5 | PP_0321 | -
THRA2: L-allo-Threonine Aldolase | L-Allo-threonine <-> Acetaldehyde + Glycine | cytosol | - | PP_0321 | -
SDPDS: Succinyl-diaminopimelate desuccinylase | H2O + N-Succinyl-LL-2,6-diaminoheptanedioate -> LL-2,6-Diaminoheptanedioate + Succinate | cytosol | 3.5.1.18 | PP_1525 | -
DAPE: Diaminopimelate epimerase | LL-2,6-Diaminoheptanedioate <-> Meso-2,6-Diaminoheptanedioate | cytosol | 5.1.1.7 | PP_3790 or PP_5228 | -
DAPDC: Diaminopimelate decarboxylase | Meso-2,6-Diaminoheptanedioate + H+ -> CO2 + L-Lysine | cytosol | 4.1.1.20 | PP_5227 or PP_2077 | -
LYSDC: Lysine decarboxylase | H+ + L-Lysine -> 1,5-Diaminopentane + CO2 | cytosol | 4.1.1.18 | PP_4140 | -
ATHRDHr: L-allo-threonine dehydrogenase | L-Allo-threonine + Nicotinamide adenine dinucleotide phosphate <-> L-2-Amino-3-oxobutanoate + H+ + Nicotinamide adenine dinucleotide phosphate - reduced | cytosol | 1.1.1.381 | PP_4862 | -
AOBUTDs: L-2-amino-3-oxobutanoate decarboxylation (spontaneous) | L-2-Amino-3-oxobutanoate + H+ -> Aminoacetone + CO2 | cytosol | 1.1.1.381 | PP_s0001 | -
APPLDHr: Aminopropanol dehydrogenase reversible | Aminoacetone + H+ + Nicotinamide adenine dinucleotide - reduced <-> 1-Aminopropan-2-ol + Nicotinamide adenine dinucleotide | cytosol | 1.1.1.75, 2.3.1.37 | - | -

Genes: PP_s0001, PP_1989, PP_4473, PP_4725, PP_1237, PP_0664, PP_1470, PP_0121, PP_4140, PP_1525, PP_1588, PP_4481, PP_1530, PP_0321, PP_1471, PP_0662, PP_4862, PP_5227, PP_2077, PP_3790, PP_5228